One subsystem of Aliivibrio_sp_A20_bc64_testmultiplegenomes (TheMEMOLab/SalmonMicrobialGenomeAtlas_SMGA), a genome-scale metabolic model of an organism or community that the file does not name: 3 reactions and 3 genes.

reaction | equation | compartment | EC | gene rule | PMID
Superoxide Dismutase | 2 H+ + 2 superoxide -> Hydrogen peroxide + O2 | cytosol | 1.15.1.1 | Aliivibrio_sp._A20_bc64__testmultiplegenomes.RAST.CDS.2491 | -
hydrogen peroxide reductase (thioredoxin) | Hydrogen peroxide + Reduced thioredoxin -> 2 H2O + Oxidized thioredoxin | cytosol | 1.11.1.15, 1.11.1.16 | Aliivibrio_sp._A20_bc64__testmultiplegenomes.RAST.CDS.1367 | -
Hydrogen-Peroxide:Hydrogen-Peroxide Oxidoreductase Ec:1.11.1.6 | 2 Hydrogen peroxide -> 2 H2O + O2 | cytosol | - | Aliivibrio_sp._A20_bc64__testmultiplegenomes.RAST.CDS.2770 | -

Subsystem: ROS detoxification